mitoMAP (inclusive Mouse-GEM GPR patch) (james-os/Metabolic-pipeline): ROS defense
Organism: Mus musculus
5 reactions and 20 genes.

1. SPODMm 2 O2.- + 2 H+ --> H2O2 + Oxygen, EC 1.15.1.1
   2 H + 2 O2.- => Hydrogen peroxide + Oxygen  (mitochondrion)
   Genes: Sod1 or Sod2 or ENSG00000142168 or ENSG00000112096

2. GTHP H2O2 + 2 Glutathione --> Glutathione disulfide + 2 H2O
   2 Glutathione + Hydrogen peroxide => Glutathione disulfide + 2 H2O  (cytosol)
   Genes: ((((((Gpx2 or Gpx2) or Gpx3) or Gpx5) or Gpx6) or Gpx7) or Gpx8) or Prdx1

3. GTHO Glutathione disulfide + NADPH + H+ --> 2 Glutathione + NADP+
   Glutathione disulfide + H + NADPH => 2 Glutathione + NADP  (cytosol)
   Genes: Gsr or ENSG00000104687

4. GTHPm H2O2 + 2 Glutathione --> Glutathione disulfide + 2 H2O, EC 1.11.1.9
   2 Glutathione + Hydrogen peroxide => Glutathione disulfide + 2 H2O  (mitochondrion)
   Genes: (((((Gpx1 or ENSG00000233276) or Gpx4) or Prdx2) or Prdx3) or Prdx5) or Prdx6

5. GTHOm Glutathione disulfide + NADPH + H+ --> 2 Glutathione + NADP+, EC 1.8.1.7
   Glutathione disulfide + H + NADPH => 2 Glutathione + NADP  (mitochondrion)
   Genes: Gsr or ENSG00000104687